A KEGG organism pathway
Organism: Campylobacter jejuni subsp. jejuni MTVDSCj20 (Prokaryotes > Bacteria > Campylobacterota > Campylobacter)
The steps and any description are KEGG's general ones. This genome's genes are matched to them by orthology.

[Reaction sequence 1 (genes listed for only part of it)]
Step 1: Sulfur-carrier protein => Adenylyl-[sulfur-carrier protein]. Sulfur-carrier protein + ATP <=> Adenylyl-[sulfur-carrier protein] + Diphosphate (R07459, EC 2.7.7.73). Catalysed by sulfur carrier protein ThiS adenylyltransferase: thiF (MTVDSCj20_1048).
Step 2: Adenylyl-[sulfur-carrier protein] => Thiocarboxy-[sulfur-carrier protein]. Reaction R07461. No gene is listed for this step.
Step 3: New starting compound: L-Tyrosine => Iminoglycine. L-Tyrosine + S-Adenosyl-L-methionine + Reduced acceptor <=> Iminoglycine + 4-Cresol + 5'-Deoxyadenosine + L-Methionine + Acceptor (R10246, EC 4.1.99.19). Catalysed by 2-iminoacetate synthase: thiH (MTVDSCj20_1046).
Step 4: 1-Deoxy-D-xylulose 5-phosphate + Iminoglycine + Thiocarboxy-[sulfur-carrier protein] => 2-[(2R,5Z)-2-Carboxy-4-methylthiazol-5(2H)-ylidene]ethyl phosphate. 1-Deoxy-D-xylulose 5-phosphate + Iminoglycine + Thiocarboxy-[sulfur-carrier protein] <=> 2-[(2R,5Z)-2-Carboxy-4-methylthiazol-5(2H)-ylidene]ethyl phosphate + Sulfur-carrier protein + 2 H2O (R10247, EC 2.8.1.10). Catalysed by thiazole synthase: thiG (MTVDSCj20_1047).
Step 5: 2-[(2R,5Z)-2-Carboxy-4-methylthiazol-5(2H)-ylidene]ethyl phosphate => 2-(2-Carboxy-4-methylthiazol-5-yl)ethyl phosphate. Reaction R09977. No gene is listed for this step.
Step 6: New starting compound: Aminoimidazole ribotide => 4-Amino-2-methyl-5-(phosphooxymethyl)pyrimidine. Aminoimidazole ribotide + S-Adenosyl-L-methionine <=> 4-Amino-2-methyl-5-(phosphooxymethyl)pyrimidine + 5'-Deoxyadenosine + L-Methionine + Formate + CO (R03472, EC 4.1.99.17). Catalysed by phosphomethylpyrimidine synthase: thiC (MTVDSCj20_0426).
Step 7: 4-Amino-2-methyl-5-(phosphooxymethyl)pyrimidine => 4-Amino-5-hydroxymethyl-2-methylpyrimidine diphosphate. ATP + 4-Amino-2-methyl-5-(phosphooxymethyl)pyrimidine <=> ADP + 4-Amino-5-hydroxymethyl-2-methylpyrimidine diphosphate (R04509, EC 2.7.4.7). Catalysed by hydroxymethylpyrimidine/phosphomethylpyrimidine kinase: thiD (MTVDSCj20_1086).
Step 8: 4-Amino-5-hydroxymethyl-2-methylpyrimidine diphosphate + 2-(2-Carboxy-4-methylthiazol-5-yl)ethyl phosphate => Thiamin monophosphate. 4-Amino-5-hydroxymethyl-2-methylpyrimidine diphosphate + 2-(2-Carboxy-4-methylthiazol-5-yl)ethyl phosphate <=> Thiamin monophosphate + Diphosphate + CO2 (R10712, EC 2.5.1.3). Catalysed by thiamine-phosphate pyrophosphorylase: MTVDSCj20_1045, thiE (MTVDSCj20_1085).
Step 9: Thiamin monophosphate => Thiamin diphosphate. ATP + Thiamin monophosphate <=> ADP + Thiamin diphosphate (R00617, EC 2.7.4.16). Catalysed by thiamine-monophosphate kinase: thiL (MTVDSCj20_1424).

[Reaction sequence 2 (genes listed for only part of it)]
Step 1: 5-(2-Hydroxyethyl)-4-methylthiazole => 4-Methyl-5-(2-phosphooxyethyl)thiazole. Reaction R04448. No gene is listed for this step.
Step 2: New starting compound: 4-Amino-5-hydroxymethyl-2-methylpyrimidine => 4-Amino-2-methyl-5-(phosphooxymethyl)pyrimidine. ATP + 4-Amino-5-hydroxymethyl-2-methylpyrimidine <=> ADP + 4-Amino-2-methyl-5-(phosphooxymethyl)pyrimidine (R03471, EC 2.7.1.49). Catalysed by hydroxymethylpyrimidine/phosphomethylpyrimidine kinase: thiD.
Step 3: 4-Amino-2-methyl-5-(phosphooxymethyl)pyrimidine => 4-Amino-5-hydroxymethyl-2-methylpyrimidine diphosphate. Reaction R04509 (thiD), as in step 7 of reaction sequence 1.
Step 4: 4-Amino-5-hydroxymethyl-2-methylpyrimidine diphosphate + 4-Methyl-5-(2-phosphooxyethyl)thiazole => Thiamin monophosphate. 4-Amino-5-hydroxymethyl-2-methylpyrimidine diphosphate + 4-Methyl-5-(2-phosphooxyethyl)thiazole <=> Diphosphate + Thiamin monophosphate (R03223, EC 2.5.1.3). Catalysed by thiamine-phosphate pyrophosphorylase: MTVDSCj20_1045, thiE.

[Further reactions]
- Thiamin diphosphate => Thiamin triphosphate. Thiamin diphosphate + ADP <=> Thiamin triphosphate + AMP (R11319, EC 2.7.4.3). Catalysed by adenylate kinase: adk (MTVDSCj20_0656).
- Thiamine => 4-Amino-5-hydroxymethyl-2-methylpyrimidine + 5-(2-Hydroxyethyl)-4-methylthiazole. Thiamine + H2O <=> 4-Amino-5-hydroxymethyl-2-methylpyrimidine + 5-(2-Hydroxyethyl)-4-methylthiazole + H+ (R02133, EC 3.5.99.2). Catalysed by thiaminase (transcriptional activator TenA): MTVDSCj20_0414.
- 4-Amino-5-aminomethyl-2-methylpyrimidine => 4-Amino-5-hydroxymethyl-2-methylpyrimidine. 4-Amino-5-aminomethyl-2-methylpyrimidine + H2O <=> 4-Amino-5-hydroxymethyl-2-methylpyrimidine + Ammonia (R09993, EC 3.5.99.2). Catalysed by thiaminase (transcriptional activator TenA): MTVDSCj20_0414.
- D-Glyceraldehyde 3-phosphate + Pyruvate => 1-Deoxy-D-xylulose 5-phosphate. Pyruvate + D-Glyceraldehyde 3-phosphate <=> 1-Deoxy-D-xylulose 5-phosphate + CO2 (R05636, EC 2.2.1.7). Catalysed by 1-deoxy-D-xylulose-5-phosphate synthase: dxs (MTVDSCj20_0293).
- [Enzyme]-cysteine + L-Cysteine => [Enzyme]-S-sulfanylcysteine. [Enzyme]-cysteine + L-Cysteine <=> [Enzyme]-S-sulfanylcysteine + L-Alanine (R07460, EC 2.8.1.7). Catalysed by cysteine desulfurase: iscS (MTVDSCj20_0218).

The pathway described above: Thiamine metabolism - Campylobacter jejuni subsp. jejuni MTVDSCj20
KEGG pathway cjv00730
Class: Metabolism > Metabolism of cofactors and vitamins
